ansatrienin biosynthesis in an organism or community that the file does not name
Subsystem of SGB_006 (petemeng/metagenomics-best-practices), a genome-scale metabolic model of an organism or community that the file does not name. It holds 6 reactions and 4 genes.

reaction | equation | compartment | EC | gene rule | PMID
alanine racemase | L-Alanine <=> D-Alanine | cytosol | 5.1.1.10, 5.1.1.1 | SGB_006__k141_34808_3 or SGB_006__k141_43602_2 or SGB_006__k141_53070_2 or SGB_006__k141_57235_3 | -
glutamine racemase | L-Glutamine <=> D-Glutamine | cytosol | 5.1.1.10, 5.1.1.1 | SGB_006__k141_34808_3 or SGB_006__k141_43602_2 or SGB_006__k141_53070_2 or SGB_006__k141_57235_3 | -
serine racemase | L-Serine <=> D-Serine | cytosol | 5.1.1.10, 5.1.1.1 | SGB_006__k141_34808_3 or SGB_006__k141_43602_2 or SGB_006__k141_53070_2 or SGB_006__k141_57235_3 | -
ornithine racemase | Ornithine <=> D-Ornithine | cytosol | 5.1.1.10, 5.1.1.1 | SGB_006__k141_34808_3 or SGB_006__k141_43602_2 or SGB_006__k141_53070_2 or SGB_006__k141_57235_3 | -
2-Amino-3-mercaptopropionic acid racemase | L-Cysteine <=> D-Cysteine | cytosol | 5.1.1.10, 5.1.1.1 | SGB_006__k141_34808_3 or SGB_006__k141_43602_2 or SGB_006__k141_53070_2 or SGB_006__k141_57235_3 | -
amino-acid racemase | L-Amino acid <=> D-Amino acid | cytosol | 5.1.1.10, 5.1.1.1 | SGB_006__k141_34808_3 or SGB_006__k141_43602_2 or SGB_006__k141_53070_2 or SGB_006__k141_57235_3 | -

Genes: SGB_006__k141_34808_3, SGB_006__k141_43602_2, SGB_006__k141_53070_2, SGB_006__k141_57235_3